A KEGG organism pathway
Organism: Halorhabdus sp. CBA1104 (Prokaryotes > Archaea > Methanobacteriota > Halorhabdus)
The steps and any description are KEGG's general ones. This genome's genes are matched to them by orthology.

Genes
Hrd1104_08100: protein translocase SEC61 complex subunit gamma [K07342]
Hrd1104_10325: AAA family ATPase [K13525]
Hrd1104_01525: Hsp20/alpha crystallin family protein [K13993]
Hrd1104_01590: Hsp20/alpha crystallin family protein [K13993]
Hrd1104_09495: Hsp20/alpha crystallin family protein [K13993]
Hrd1104_12950: Hsp20/alpha crystallin family protein [K13993]
Hrd1104_04480: translation initiation factor IF-2 subunit alpha [K03237]

This pathway is Protein processing in endoplasmic reticulum - Halorhabdus sp. CBA1104.
KEGG pathway hala04141
Class: Genetic Information Processing > Folding, sorting and degradation
